Ubiquinone and other terpenoid-quinone biosynthesis in Helicobacter pylori CPY6311
Subsystem of AGORA2 Helicobacter pylori CPY6311, a genome-scale metabolic model of Helicobacter pylori CPY6311, version 2.01. It holds 19 reactions and 8 genes.
Reactions are grouped by the subsystem they have in other AGORA2 strains.

- 2-Demethylmenaquinone 8 + S-Adenosyl-L-methionine <=> S-Adenosyl-L-homocysteine + proton + Menaquinone 8 in the cytoplasm. S-adenosylmethione:2-demthylmenaquinone methyltransferase (menaquinone 8), encoded by 992022.3.1453.peg.
- chorismate => 3-[(1-Carboxyvinyl)oxy]benzoate + Water in the cytoplasm. Chorismate dehydratase, encoded by 992022.3.807.peg.
- 3-[(1-Carboxyvinyl)oxy]benzoate + S-Adenosyl-L-methionine + Water => 6-Amino-6-deoxyfutalosine + Bicarbonate + L-methionine in the cytoplasm. Aminodeoxyfutalosine synthase, encoded by 992022.3.681.peg.
- 6-Amino-6-deoxyfutalosine + Water => Futalosinate + Ammonium in the cytoplasm. Aminodeoxyfutalosine deaminase, encoded by 992022.3.110.peg.
- Futalosinate + Water => Dehypoxanthine futalosinate + Hypoxanthine in the cytoplasm. Futalosine hydrolase, encoded by 992022.3.110.peg.
- S-Adenosyl-L-methionine + Dehypoxanthine futalosinate => Cyclic dehypoxanthine futalosine + 5-Deoxyadenosine + proton + L-methionine in the cytoplasm. Dehypoxanthine futalosine:S-adenosyl-L-methionine oxidoreductase (cyclizing), encoded by 992022.3.683.peg.
- Cyclic dehypoxanthine futalosine => 1,4-dihydroxy-6-naphthoate + D-Glyceraldehyde in the cytoplasm. 1,4-dihydroxy-6-naphthoate synthase (predicted reaction), encoded by 992022.3.183.peg.
- 1,4-dihydroxy-6-naphthoate + proton + all-trans-Octaprenyl diphosphate => 2-Demethylmenaquinol 8 + Carbon dioxide + Diphosphate in the cytoplasm. 1,4-dihydroxy-6-naphthoate octaprenyltransferase (predicted reaction), encoded by 992022.3.1061.peg or 992022.3.1629.peg.
- 2-Demethylmenaquinol 8 + S-Adenosyl-L-methionine => S-Adenosyl-L-homocysteine + proton + Menaquinol 8 in the cytoplasm. S-adenosylmethione:2-demthylmenaquinole methyltransferase (menaquinone 8) (EC 2.1.1.163), no gene assigned.
- 6-Amino-6-deoxyfutalosine + Water => Adenine + Dehypoxanthine futalosinate + proton in the cytoplasm. Aminodeoxyfutalosine nucleosidase, encoded by 992022.3.110.peg.
- chorismate => 4-hydroxybenzoate + Pyruvate in the cytoplasm. Chorismate pyruvate lyase (EC 4.1.3.40), no gene assigned.
- 4-hydroxybenzoate + all-trans-Octaprenyl diphosphate => 3-Octaprenyl-4-hydroxybenzoate + Diphosphate in the cytoplasm. Hydroxybenzoate octaprenyltransferase (EC 2.5.1.39), no gene assigned.
- 3-Octaprenyl-4-hydroxybenzoate + proton => 2-Octaprenylphenol + Carbon dioxide in the cytoplasm. Octaprenyl-hydroxybenzoate decarboxylase (EC 4.1.1.-), no gene assigned.
- 2-Octaprenylphenol + 2 ATP + 3 Water + Nicotinamide adenine dinucleotide => 2-Octaprenyl-6-hydroxyphenol + 2 ADP + 3 proton + Nicotinamide adenine dinucleotide - reduced + 2 hydrogenphosphate in the cytoplasm. 2-Octaprenylphenol hydroxylase (anaerobic), no gene assigned.
- 2-Octaprenyl-6-hydroxyphenol + S-Adenosyl-L-methionine => 2-Octaprenyl-6-methoxyphenol + S-Adenosyl-L-homocysteine + proton in the cytoplasm. 2-octaprenyl-6-hydroxyphenol methylase (EC 2.1.1.222, 2.1.1.64), no gene assigned.
- 2-Octaprenyl-6-methoxyphenol + 2 ATP + 3 Water + Nicotinamide adenine dinucleotide => 2-Octaprenyl-6-methoxy-1,4-benzoquinol + 2 ADP + 3 proton + Nicotinamide adenine dinucleotide - reduced + 2 hydrogenphosphate in the cytoplasm. 2-octaprenyl-6-methoxyphenol hydroxylase (anaerobic) (EC 1.14.13.-), no gene assigned.
- 2-Octaprenyl-6-methoxy-1,4-benzoquinol + S-Adenosyl-L-methionine => 2-Octaprenyl-3-methyl-6-methoxy- 1,4-benzoquinol + S-Adenosyl-L-homocysteine + proton in the cytoplasm. 2-Octaprenyl-6-methoxy-benzoquinol methylase (EC 2.1.1.201), no gene assigned.
- 2-Octaprenyl-3-methyl-6-methoxy- 1,4-benzoquinol + 2 ATP + 3 Water + Nicotinamide adenine dinucleotide => 2-Octaprenyl-3-methyl-5-hydroxy-6-methoxy-1,4-benzoquinol + 2 ADP + 3 proton + Nicotinamide adenine dinucleotide - reduced + 2 hydrogenphosphate in the cytoplasm. 2-Octaprenyl-3-methyl-6-methoxy-1,4-benzoquinol hydroxylase (anaerobic) (EC 1.14.13.-), no gene assigned.
- 2-Octaprenyl-3-methyl-5-hydroxy-6-methoxy-1,4-benzoquinol + S-Adenosyl-L-methionine => S-Adenosyl-L-homocysteine + proton + Ubiquinol-8 in the cytoplasm. 3-Dimethylubiquinonol 3-methyltransferase (EC 2.1.1.64), no gene assigned.

Genes: 992022.3.110.peg, 992022.3.681.peg, 992022.3.1453.peg, 992022.3.807.peg, 992022.3.1061.peg, 992022.3.1629.peg, 992022.3.183.peg, 992022.3.683.peg